Chitin and N-acetylglucosamine utilization in Rhizobium johnstonii 3841
Subsystem of Rhizobium leguminosarum bv. viciae 3841 SEED model (ModelSEED/ProjectNotebooks), a genome-scale metabolic model of Rhizobium johnstonii 3841. It holds 4 reactions and 9 genes.

- H2O + Chitobiose <=> 2 N-Acetyl-D-glucosamine in the cytosol. Hexosaminidase (EC 3.2.1.52), encoded by (peg.4360) or (peg.4626) or (peg.5589).
- ATP + N-Acetyl-D-glucosamine <=> ADP + N-Acetyl-D-glucosamine 6-phosphate in the cytosol. ATP:N-acetyl-D-glucosamine 6-phosphotransferase (EC 2.7.1.59), encoded by (peg.3468) or (peg.5959).
- H2O + N-Acetyl-D-glucosamine 6-phosphate <=> Acetate + D-Glucosamine phosphate in the cytosol. N-Acetyl-D-glucosamine-6-phosphate amidohydrolase (EC 3.5.1.25), encoded by peg.4737.
- H2O + D-Glucosamine phosphate => NH3 + D-fructose-6-phosphate in the cytosol. D-Glucosamine-6-phosphate ketol-isomerase(deaminating) (EC 3.5.99.6), encoded by (peg.3938) or (peg.4738) or (peg.5955).

Genes: peg.4360, peg.4626, peg.5589, peg.4737, peg.3468, peg.5959, peg.3938, peg.4738, peg.5955